One subsystem of . (ModelSEED/MicrobiomeNotebooks), a genome-scale metabolic model of Acidaminococcus intestini: 6 reactions and 6 genes.
The model file names no subsystems; reactions are grouped by the subsystem or pathway that their identifiers have in BiGG, VMH, KEGG or MetaCyc, so a group may be only a fragment of its pathway.

- Malonyl-acyl-carrierprotein- + Malonyl-acp-methyl-ester ⇌ CO2 + ACP + 3-Ketoglutaryl-ACP-methyl-ester in the cytosol. 3-oxo-glutaryl-[acp] methyl ester synthase, encoded by FCJLID_04060.
- NADPH + H+ + 3-Ketoglutaryl-ACP-methyl-ester ⇌ NADP + 3-Hydroxyglutaryl-ACP-methyl-ester in the cytosol. 3-oxo-glutaryl-[acp] methyl ester reductase (EC 1.1.1.100), encoded by FCJLID_04045.
- 3-Hydroxyglutaryl-ACP-methyl-ester → H2O + Enoylglutaryl-ACP-methyl-esters in the cytosol. RXN-11477 (EC 4.2.1.59), encoded by FCJLID_08075 or FCJLID_08080.
- NADPH + H+ + 3-Ketopimeloyl-ACP-methyl-esters ⇌ NADP + 3-hydroxypimeloyl-ACP-methyl-esters in the cytosol. 3-oxo-pimeloyl-[acp] methyl ester reductase (EC 1.1.1.100), encoded by FCJLID_07955 or FCJLID_04045.
- 3-hydroxypimeloyl-ACP-methyl-esters → H2O + Enoylpimeloyl-ACP-methyl-esters in the cytosol. RXN-11481 (EC 4.2.1.59), encoded by FCJLID_08075 or FCJLID_08080.
- 2 S-Adenosyl-L-methionine + L-Cysteine + Dethiobiotin → L-Alanine + 2 L-Methionine + BIOT + 2 5'-Deoxyadenosine in the cytosol. biotin synthase (EC 2.8.1.6), encoded by FCJLID_04425.

Subsystem: biotin biosynthesis I